Ubiquinone synthesis in an organism or community that the file does not name
Subsystem of smallmodel (opencobra/cobratoolbox), a genome-scale metabolic model of an organism or community that the file does not name. It holds 4 reactions.
The model file names no subsystems; reactions are grouped by the subsystem or pathway that their identifiers have in BiGG, VMH, KEGG or MetaCyc, so a group may be only a fragment of its pathway.

1. HMR 6907
   O2 + NADPH + 2-Decaprenyl-6-methoxyphenol -> H2O + NADP+ + 2-Methoxy-6-All Trans-Decaprenyl-2-Methoxy-1,4-Benzoquinol  (mitochondrion)

2. 2-Methoxy-6-Polyprenyl-1, 4-Benzoquinol Methylase
   S-Adenosyl-L-methionine + 2-Methoxy-6-All Trans-Decaprenyl-2-Methoxy-1,4-Benzoquinol -> S-Adenosyl-L-homocysteine + 6-Methoxy-3-Methyl-2-All-Trans-Decaprenyl-1,4-Benzoquinol  (mitochondrion)

3. HMR 6909
   O2 + NADPH + 6-Methoxy-3-Methyl-2-All-Trans-Decaprenyl-1,4-Benzoquinol -> H2O + NADP+ + 3-Demethylubiquinol-10  (mitochondrion)

4. 3-Demethylubiquinol 3-O-Methyltransferase
   S-Adenosyl-L-methionine + 3-Demethylubiquinol-10 -> S-Adenosyl-L-homocysteine + Ubiquinol-10  (mitochondrion)